# Polyketide sugar unit biosynthesis - Methanobacterium sp. ERen5
KEGG pathway meer00523
Organism: Methanobacterium sp. ERen5 (Prokaryotes > Archaea > Methanobacteriota > Methanobacterium)
Genes are placed on KEGG's reference pathway by orthology. The organism may not use every step.
Class: Metabolism > Metabolism of terpenoids and polyketides

[dTDP-L-Rha biosynthesis, Glc-1P => dTDP-L-Rha (module M00793, partly present)]
1. D-Glucose 1-phosphate => dTDP-glucose. dTTP + D-Glucose 1-phosphate <=> Diphosphate + dTDP-glucose (R02328, EC 2.7.7.24). Catalysed by glucose-1-phosphate thymidylyltransferase: rfbA (NKF70_01845).
2. dTDP-glucose => dTDP-4-oxo-6-deoxy-D-glucose. dTDP-glucose <=> dTDP-4-oxo-6-deoxy-D-glucose + H2O (R06513, EC 4.2.1.46). Catalysed by dTDP-glucose 4,6-dehydratase: NKF70_02275, rfbB (NKF70_09595), NKF70_12300.
3. dTDP-4-oxo-6-deoxy-D-glucose <=> dTDP-4-dehydro-beta-L-rhamnose (R06514, EC 5.1.3.13). Catalysed by dTDP-4-dehydrorhamnose 3,5-epimerase: rfbC (NKF70_01950).
4. dTDP-4-dehydro-beta-L-rhamnose => dTDP-L-rhamnose. Reaction R02777. No gene is listed for this step.
